filtered-Reactions.tbl (DriesClose/Validation-PaRMMoSaHN): sterculate biosynthesis
Organism: an organism or community that the file does not name
5 reactions and 1 gene.

1. S-Adenosyl-L-methionine:unsaturated-phospholipid methyltransferase (cyclizing), EC 2.1.1.79
   S-Adenosyl-L-methionine + Phospholipid olefinic fatty acid => H+ + S-Adenosyl-homocysteine + Phospholipid cyclopropane fatty acid  (cytosol)
   Genes: EABAIN_10635

2. cyclopropane fatty acid synthase (Phosphatidylethanolamine, n-C16:0), EC 2.1.1.79
   2 S-Adenosyl-L-methionine + phosphatidylethanolamine dihexadec-9enoyl => 3 H+ + 2 S-Adenosyl-homocysteine + cyclopropane phosphatidylethanolamine dihexadec-9,10-cyclo-anoyl  (cytosol)
   Genes: EABAIN_10635

3. cyclopropane fatty acid synthase (Phosphatidylglycerol, n-C16:0), EC 2.1.1.79
   2 S-Adenosyl-L-methionine + Phosphatidylglycerol dihexadec-9-enoyl => 2 H+ + 2 S-Adenosyl-homocysteine + cyclopropane phosphatidylglycerol dihexadec-9,10-cyclo-anoyl  (cytosol)
   Genes: EABAIN_10635

4. cyclopropane fatty acid synthase (Phosphatidylethanolamine, n-C18:0), EC 2.1.1.79
   2 S-Adenosyl-L-methionine + phosphatidylethanolamine dioctadec-11-enoyl => 3 H+ + 2 S-Adenosyl-homocysteine + cyclopropane phosphatidylethanolamine dioctadec-11,12-cyclo-anoyl  (cytosol)
   Genes: EABAIN_10635

5. cyclopropane fatty acid synthase (Phosphatidylglycerol, n-C18:0), EC 2.1.1.79
   2 S-Adenosyl-L-methionine + Phosphatidylglycerol dioctadec-11-enoyl => 2 H+ + 2 S-Adenosyl-homocysteine + cyclopropane phosphatidylglycerol dioctadec-11,12-cyclo-anoyl  (cytosol)
   Genes: EABAIN_10635